A KEGG organism pathway
Organism: Lysobacter enzymogenes C3 (Prokaryotes > Bacteria > other Gammaproteobacteria > Lysobacter)
Derived from the reference map by orthology, which does not show that the pathway is active here.

Reactions:
* 1-Hydroxymethylnaphthalene => 1-Naphthaldehyde. 1-Hydroxymethylnaphthalene + NAD+ <=> 1-Naphthaldehyde + NADH + H+ (R06917, EC 1.1.1.1). Catalysed by S-(hydroxymethyl)glutathione dehydrogenase / alcohol dehydrogenase: GLE_4842.
* (2-Naphthyl)methanol => 2-Naphthaldehyde. (2-Naphthyl)methanol + NAD+ <=> 2-Naphthaldehyde + NADH + H+ (R06927, EC 1.1.1.1). Catalysed by S-(hydroxymethyl)glutathione dehydrogenase / alcohol dehydrogenase: GLE_4842.

This pathway is Naphthalene degradation - Lysobacter enzymogenes C3.
KEGG pathway lez00626
Class: Metabolism > Xenobiotics biodegradation and metabolism
